1732.0 (lanl/friendlyNets): Nicotinate and nicotinamide metabolism
Organism: Eubacterium oxidoreducens
14 reactions and 10 genes.
The model file names no subsystems; reactions are grouped by the subsystem or pathway that their identifiers have in BiGG, VMH, KEGG or MetaCyc, so a group may be only a fragment of its pathway.

1. N-Ribosylnicotinamide:orthophosphate ribosyltransferase (rxn01646_c0), EC 2.4.2.1
   N-Ribosylnicotinamide + Phosphate <=> Nicotinamide + H+ + Ribose 1-phosphate  (cytosol)
   Genes: SDB19167.1

2. Nicotinate D-ribonucleoside:orthophosphate ribosyltransferase (rxn01647_c0), EC 2.4.2.1
   Nicotinate D-ribonucleoside + Phosphate <=> H+ + Niacin + Ribose 1-phosphate  (cytosol)
   Genes: SDB19167.1

3. nicotinic acid mononucleotide pyrophosphorylase (rxn08981_c0), EC 2.4.2.11, 6.3.4.21
   Niacin + H2O + ATP + PRPP => ADP + Phosphate + PPi + H+ + Nicotinate ribonucleotide  (cytosol)
   Genes: SDB29747.1

4. Nicotinamide-D-ribonucleotide amidohydrolase (rxn01669_c0), EC 3.5.1.42
   Nicotinamide ribonucleotide + H2O <=> Nicotinate ribonucleotide + NH3  (cytosol)
   Genes: SDB09540.1

5. ATP:nicotinamide-nucleotide adenylyltransferase (rxn02155_c0), EC 2.7.7.1, 2.7.7.18
   ATP + Nicotinate ribonucleotide <=> Deamido-NAD + PPi  (cytosol)
   Genes: SDB09371.1

6. deamido-NAD+:ammonia ligase (AMP-forming) (rxn00138_c0), EC 6.3.1.5, 6.3.5.1
   ATP + NH3 + Deamido-NAD => NAD + PPi + AMP + 2 H+  (cytosol)
   Genes: SDB21208.1

7. Nicotinate D-ribonucleotide:diphosphate phosphoribosyltransferase (rxn01265_c0), EC 2.4.2.11
   PPi + Nicotinate ribonucleotide <=> PRPP + Niacin  (cytosol)
   Genes: SDB29747.1

8. Nicotinate-nucleotide:pyrophosphate phosphoribosyltransferase (carboxylating) (rxn02402_c0), EC 2.4.2.19
   H+ + PRPP + Quinolinate => CO2 + PPi + Nicotinate ribonucleotide  (cytosol)
   Genes: SDB10687.1

9. NAD+ phosphohydrolase (rxn00076_c0), EC 3.6.1.22, 3.6.1.9
   H2O + NAD => AMP + 2 H+ + Nicotinamide ribonucleotide  (cytosol)
   Genes: SDB03787.1

10. ATP:nicotinamide-nucleotide adenylyltransferase (rxn00105_c0), EC 2.7.7.1, 2.7.7.18
   ATP + Nicotinamide ribonucleotide => NAD + PPi  (cytosol)
   Genes: SDB09371.1

11. ATP:NAD+ 2'-phosphotransferase (rxn00077_c0), EC 2.7.1.23
   ATP + NAD => NADP + ADP + H+  (cytosol)
   Genes: SDB08693.1

12. L-aspartate:oxygen oxidoreductase (rxn00338_c0), EC 1.4.3.16
   O2 + L-Aspartate => H2O2 + H+ + Iminoaspartate  (cytosol)
   Genes: SDB10696.1

13. glycerone phosphate:iminosuccinate alkyltransferase (cyclizing) (rxn02988_c0), EC 2.5.1.72
   Glycerone-phosphate + Iminoaspartate => Quinolinate + 2 H2O + Phosphate  (cytosol)
   Genes: SDB10703.1

14. L-aspartate:NADP+ oxidoreductase (deaminating) (rxn05117_c0), EC 1.4.1.21
   NADP + L-Aspartate => NADPH + 2 H+ + Iminoaspartate  (cytosol)

Genes: SDB10703.1, SDB09540.1, SDB10687.1, SDB09371.1, SDB19167.1, SDB29747.1, SDB03787.1, SDB08693.1, SDB10696.1, SDB21208.1